One subsystem of Path2Models BMID000000140262, a genome-scale metabolic model of Corynebacterium pseudotuberculosis 3/99-5: 2 reactions and 1 gene.
The model assigns no subsystems; reactions are grouped by the KEGG pathway of their KEGG reaction, so a group may be only a fragment of its pathway. Arrows are two-way because the pipeline did not curate directions.

1. Glutathione: 15-HPETE oxidoreductase, EC 1.11.1.9
   15(S)-HPETE(1-) + 2 glutathione ⇌ glutathione disulfide(2-) + H2O + 15(S)-HETE(1-)  (intracellular)
   Genes: Cp3995_1779
   KEGG R07035

2. Glutathione: 5-HPETE oxidoreductase, EC 1.11.1.9
   2 glutathione + 5(S)-HPTE ⇌ glutathione disulfide(2-) + H2O + 5-hydroxy-6E,8Z,11Z,14Z-icosatetraenoate  (intracellular)
   Genes: Cp3995_1779
   KEGG R07034

Subsystem: Arachidonic acid metabolism